One subsystem of LPlantarum (Anna-cell/mimeco), a genome-scale metabolic model of an organism or community that the file does not name: 13 reactions and 5 genes.

1. UTP:alpha-D-glucose-1-phosphate uridylyltransferase, EC 2.7.7.64, 2.7.7.9
   UTP + Glucose-1-phosphate <=> PPi + UDP-glucose  (cytosol)
   Genes: WP_003641010.1
   MetaNetX MNXR100022

2. ATP:D-fructose 6-phosphotransferase, EC 2.7.1.4
   ATP + D-Fructose => H+ + ADP + D-fructose-6-phosphate  (cytosol)
   Genes: WP_003641780.1 or WP_089178271.1
   KEGG R00760; MetaNetX MNXR106668

3. D-glucose-6-phosphate aldose-ketose-isomerase, EC 5.3.1.9
   D-glucose-6-phosphate <=> D-fructose-6-phosphate  (cytosol)
   Genes: WP_068874296.1
   KEGG R00771; MetaNetX MNXR106678

4. beta-D-Glucose 6-phosphate ketol-isomerase, EC 5.3.1.9
   beta-D-Glucose 6-phosphate <=> D-fructose-6-phosphate  (cytosol)
   Genes: WP_068874296.1

5. alpha-D-Glucose 1-phosphate 1,6-phosphomutase, EC 5.4.2.2, 2.7.5.1
   Glucose-1-phosphate <=> D-glucose-6-phosphate  (cytosol)
   Genes: WP_003646085.1
   KEGG R08639; MetaNetX MNXR102548

6. alpha-D-Glucose 6-phosphate ketol-isomerase, EC 5.3.1.9
   D-glucose-6-phosphate <=> beta-D-Glucose 6-phosphate  (cytosol)
   Genes: WP_068874296.1

7. alpha-D-glucose 1,6-phosphomutase, EC 5.4.2.2, 2.7.5.1
   Glucose-1-phosphate <=> beta-D-Glucose 6-phosphate  (cytosol)
   Genes: WP_003646085.1

8. D-Ribose 1,5-phosphomutase, EC 5.4.2.2, 2.7.5.1
   Ribose 1-phosphate <=> ribose-5-phosphate  (cytosol)
   Genes: WP_003646085.1
   MetaNetX MNXR106810

9. alpha-D-Hexose 1-phosphate 1,6-phosphomutase, EC 5.4.2.2, 2.7.5.1
   alpha-D-Hexose 1-phosphate <=> alpha-D-Hexose 6-phosphate  (cytosol)
   Genes: WP_003646085.1
   KEGG R03319; MetaNetX MNXR108091

10. ATP:D-fructose 6-phosphotransferase, EC 2.7.1.4
   ATP + D-Fructose => H+ + ADP + 6-O-phosphonato-beta-D-fructofuranose  (cytosol)
   Genes: WP_003641780.1 or WP_089178271.1

11. alpha-D-Glucose 6-phosphate ketol-isomerase, EC 5.3.1.9
   6-O-phosphonato-alpha-D-glucopyranose <=> 6-O-phosphonato-beta-D-fructofuranose  (cytosol)
   Genes: WP_068874296.1

12. D-Ribose 1,5-phosphomutase, EC 5.4.2.2, 2.7.5.1
   Ribose 1-phosphate <=> alpha-D-Ribose 5-phosphate  (cytosol)
   Genes: WP_003646085.1

13. ATP:D-fructose 6-phosphotransferase, EC 2.7.1.4
   ATP + FRUCTOSE => H+ + ADP + 6-O-phosphonato-beta-D-fructofuranose  (cytosol)
   Genes: WP_003641780.1 or WP_089178271.1

Subsystem: sucrose degradation II (sucrose synthase)